. (ModelSEED/MicrobiomeNotebooks): Lysine biosynthesis
Organism: Bifidobacterium pseudocatenulatum DSM 20438 = JCM 1200 = LMG 10505
13 reactions and 10 genes.
The model file names no subsystems; reactions are grouped by the subsystem or pathway that their identifiers have in BiGG, VMH, KEGG or MetaCyc, so a group may be only a fragment of its pathway.

1. N-Succinyl-L-2,6-diaminoheptanedioate:2-oxoglutarate amino-transferase, EC 2.6.1.17
   2-Oxoglutarate + N-Succinyl-L-2,6-diaminopimelate <-> L-Glutamate + N-Succinyl-L-2-amino-6-oxopimelate  (cytosol)
   Genes: HGADJN_01580 or HGADJN_01580

2. UDP-N-acetylmuramoyl-L-alanyl-D-glutamyl-meso-2,6-diaminoheptanedioate:D-alanyl-D-alanine ligase(ADP-forming), EC 6.3.2.10, 6.3.2.15
   ATP + Ala-Ala + UDP-N-acetylmuramoyl-L-alanyl-D-gamma-glutamyl-meso-2-6-diaminopimelate -> ADP + Phosphate + H+ + UDP-N-acetylmuramoyl-L-alanyl-D-glutamyl-6-carboxy-L-lysyl-D-alanyl- D-alanine  (cytosol)
   Genes: HGADJN_06555

3. N-Succinyl-LL-2,6-diaminoheptanedioate amidohydrolase, EC 3.5.1.18
   H2O + N-Succinyl-L-2,6-diaminopimelate <-> Succinate + LL-2,6-Diaminopimelate  (cytosol)
   Genes: HGADJN_01255 or (HGADJN_05500 and HGADJN_01255)

4. LL-2,6-Diaminoheptanedioate 2-epimerase, EC 5.1.1.7
   LL-2,6-Diaminopimelate <-> meso-2,6-Diaminopimelate  (cytosol)
   Genes: HGADJN_06940

5. meso-2,6-diaminoheptanedioate carboxy-lyase (L-lysine-forming), EC 4.1.1.20
   H+ + meso-2,6-Diaminopimelate -> CO2 + L-Lysine  (cytosol)
   Genes: HGADJN_08040

6. L-aspartate-4-semialdehyde hydro-lyase [adding pyruvate and cyclizing; (2S,4S)-4-hydroxy-2,3,4,5-tetrahydrodipicolinate-forming], EC 4.3.3.7
   Pyruvate + L-Aspartate4-semialdehyde -> H2O + H+ + (2S,4S)-4-Hydroxy-2,3,4,5-tetrahydrodipicolinate  (cytosol)
   Genes: HGADJN_07380 or HGADJN_09100

7. 2,3,4,5-tetrahydrodipicolinate:NADP+ 4-oxidoreductase
   H2O + NADP + tetrahydrodipicolinate <-> NADPH + H+ + (2S,4S)-4-Hydroxy-2,3,4,5-tetrahydrodipicolinate  (cytosol)
   Genes: HGADJN_07395

8. 2,3,4,5-tetrahydrodipicolinate:NAD+ 4-oxidoreductase, EC 1.17.1.8
   H2O + NAD + tetrahydrodipicolinate <-> NADH + H+ + (2S,4S)-4-Hydroxy-2,3,4,5-tetrahydrodipicolinate  (cytosol)
   Genes: HGADJN_07395

9. rxn03012, EC 3.5.99.-
   L-2-Amino-6-oxopimelate -> H2O + H+ + tetrahydrodipicolinate  (cytosol)

10. Succinyl-CoA:2,3,4,5-tetrahydropyridine-2,6-dicarboxylate N-succinyltransferase, EC 2.3.1.117
   H2O + Succinyl-CoA + tetrahydrodipicolinate -> CoA + N-Succinyl-L-2-amino-6-oxopimelate  (cytosol)
   Genes: HGADJN_02550

11. 2,3,4,5-Tetrahydrodipicolinate:NADP+ oxidoreductase, EC 1.3.1.26
   NADP + tetrahydrodipicolinate <-> NADPH + H+ + Dihydrodipicolinate  (cytosol)
   Genes: HGADJN_07395

12. N6-(L-1,3-Dicarboxypropyl)-L-lysine:NADP+ oxidoreductase, EC 1.5.1.10
   H2O + NADP + Saccharopine -> 2-Aminoadipate 6-semialdehyde + NADPH + L-Glutamate + H+  (cytosol)

13. L-2-Aminoadipate:2-oxoglutarate aminotransferase, EC 2.6.1.39
   L-2-Aminoadipate + 2-Oxoglutarate -> 2-Oxoadipate + L-Glutamate  (cytosol)

Genes: HGADJN_06940, HGADJN_08040, HGADJN_01580, HGADJN_06555, HGADJN_02550, HGADJN_07395, HGADJN_01255, HGADJN_05500, HGADJN_07380, HGADJN_09100